KBase model GCF_001028645.1: Oxidative Phosphorylation
Organism: Staphylococcus capitis subsp. capitis
12 reactions and 15 genes.
The model file names no subsystems; reactions are grouped by the subsystem or pathway that their identifiers have in BiGG, VMH, KEGG or MetaCyc, so a group may be only a fragment of its pathway.

reaction | equation | compartment | EC | gene rule | PMID
hydrogenase (ubiquinone-8: 2 protons) | 2 H+ [cytosol] + H2 [cytosol] + Ubiquinone-8 [cytosol] -> 2 H+ [extracellular space] + Ubiquinol-8 [cytosol] | several | 1.18.99.1 | ayp1020_RS01975 | -
succinate dehyrdogenase | FADH2 + Ubiquinone-8 -> FAD + H+ + Ubiquinol-8 | cytosol | - | (ayp1020_RS02295 and ayp1020_RS02300) or ayp1020_RS02290 | -
quinone reductase | NADH + H+ + 2-Demethylmenaquinone 8 -> NAD + 2-Demethylmenaquinol 8 | cytosol | 1.6.5.2, 1.6.5.3 | (ayp1020_RS01025 and ayp1020_RS01010) or ayp1020_RS10565 | -
NADH dehydrogenase (demethylmenaquinone-8 & 2.8 protons) | NADH [cytosol] + 3.8 H+ [cytosol] + 2-Demethylmenaquinone 8 [cytosol] <-> NAD [cytosol] + 2.8 H+ [extracellular space] + 2-Demethylmenaquinol 8 [cytosol] | several | 1.6.5.3 | ayp1020_RS08720 | -
lactate oxidation | L-Lactate + Ubiquinone-8 -> Pyruvate + Ubiquinol-8 | cytosol | 1.1.2.3 | ayp1020_RS08680 | -
Nitrate reductase (Ubiquinol-8) | 2 H+ [cytosol] + Nitrate [cytosol] + Ubiquinol-8 [cytosol] -> H2O [cytosol] + 2 H+ [extracellular space] + Nitrite [cytosol] + Ubiquinone-8 [cytosol] | several | 1.7.99.4 | ayp1020_RS07775 and ayp1020_RS07765 and ayp1020_RS07770 | -
Nitrate reductase (Menaquinol-8) | 2 H+ [cytosol] + Nitrate [cytosol] + Menaquinol 8 [cytosol] <-> H2O [cytosol] + 2 H+ [extracellular space] + Nitrite [cytosol] + Menaquinone 8 [cytosol] | several | - | ayp1020_RS07795 or (ayp1020_RS07775 and ayp1020_RS07765 and ayp1020_RS07770) | -
NADH dehydrogenase (menaquinone-8 & 0 protons) | NADH + H+ + Menaquinone 8 -> NAD + Menaquinol 8 | cytosol | 1.6.5.3 | (ayp1020_RS01025 and ayp1020_RS01010) or ayp1020_RS10565 | -
cytochrome oxidase bd (menaquinol-8: 2 protons) | 0.5 O2 [cytosol] + 2 H+ [cytosol] + Menaquinol 8 [cytosol] -> H2O [cytosol] + 2 H+ [extracellular space] + Menaquinone 8 [cytosol] | several | - | ayp1020_RS01975 or ayp1020_RS01980 or ayp1020_RS02290 | -
NADH dehydrogenase (menaquinone-8 & 2 protons) | NADH [cytosol] + 3 H+ [cytosol] + Menaquinone 8 [cytosol] -> NAD [cytosol] + 2 H+ [extracellular space] + Menaquinol 8 [cytosol] | several | 1.6.5.3 | ayp1020_RS08720 | -
glycerol-3-phosphate dehydrogenase (menaquinone-8) | Glycerol-3-phosphate + Menaquinone 8 -> Glycerone-phosphate + Menaquinol 8 | cytosol | 1.1.99.5 | ayp1020_RS02985 | -
L-Lactate dehydrogenase (menaquinone) | L-Lactate + Menaquinone 8 -> Pyruvate + Menaquinol 8 | cytosol | 1.1.2.3 | ayp1020_RS08680 | -

Genes: ayp1020_RS01975, ayp1020_RS02295, ayp1020_RS02300, ayp1020_RS02290, ayp1020_RS01025, ayp1020_RS01010, ayp1020_RS10565, ayp1020_RS08680, ayp1020_RS08720, ayp1020_RS02985, ayp1020_RS07795, ayp1020_RS07775, ayp1020_RS07765, ayp1020_RS07770, ayp1020_RS01980